Gut microbiome atlas model msp_0017: Peptidoglycan biosynthesis
Organism: Roseburia intestinalis (metagenomic species pangenome msp_0017)
10 reactions.
The model file names no subsystems; reactions are grouped by the subsystem or pathway that their identifiers have in BiGG, VMH, KEGG or MetaCyc, so a group may be only a fragment of its pathway.

- ATP + Ala-Ala + UDP-N-acetylmuramoyl-L-alanyl-D-glutamyl-L-lysine => ADP + Phosphate + H+ + UDP-N-acetylmuramoyl-L-alanyl-D-glutamyl-L-lysyl-D-alanyl-D-alanine in the cytosol. UDP-N-acetylmuramoyl-L-alanyl-D-glutamyl-L-lysine:alanyl-D-alanine (EC 6.3.2.10), no gene assigned.
- ATP + Ala-Ala + UDP-N-acetylmuramoyl-L-alanyl-gamma-D-glutamyl-L-lysine => ADP + Phosphate + H+ + UDPMurAc(oyl-L-Ala-D-gamma-Glu-L-Lys-D-Ala-D-Ala) in the cytosol. UDP-N-acetylmuramoyl-L-alanyl-D-glutamyl-L-lysine:alanyl-D-alanine (EC 6.3.2.10), no gene assigned.
- Undecaprenylphosphate + UDPMurAc(oyl-L-Ala-D-gamma-Glu-L-Lys-D-Ala-D-Ala) <=> UMP + MurAc(oyl-L-Ala-D-gamma-Glu-L-Lys-D-Ala-D-Ala)-diphospho- undecaprenol in the cytosol. UDPMurAc(oyl-L-Ala-D-gamma-Glu-L-Lys-D-Ala-D-Ala):undecaprenyl- (EC 2.7.8.13), no gene assigned.
- Undecaprenylphosphate + UDP-N-acetylmuramoyl-L-alanyl-D-glutamyl-6-carboxy-L-lysyl-D-alanyl- D-alanine <=> UMP + Undecaprenyl-diphospho-N-acetylmuramoyl-L-alanyl-D-glutamyl-meso-2-6-diaminopimeloyl-D-alanyl-D-alanine in the cytosol. UDPMurAc(oyl-L-Ala-D-gamma-Glu-L-Lys-D-Ala-D-Ala):undecaprenyl- (EC 2.7.8.13), no gene assigned.
- UDP-N-acetylglucosamine + Undecaprenyl-diphospho-N-acetylmuramoyl-L-alanyl-D-glutamyl-meso-2-6-diaminopimeloyl-D-alanyl-D-alanine <=> UDP + Undecaprenyl-diphospho-N-acetylmuramoyl--N-acetylglucosamine-L-ala-D-glu-meso-2-6-diaminopimeloyl-D-ala-D-ala in the cytosol. UDP-N-acetylglucosamine-N-acetylmuramyl-(pentapeptide)pyrophosphoryl-undecaprenol N-acetylglucosamine transferase (EC 2.4.1.227), no gene assigned.
- UDP-N-acetylglucosamine + MurAc(oyl-L-Ala-D-gamma-Glu-L-Lys-D-Ala-D-Ala)-diphospho- undecaprenol <=> UDP + Undecaprenyl-diphospho-N-acetylmuramoyl-(N-acetylglucosamine)-L-alanyl-gamma-D-glutamyl-L-lysyl-D-alanyl-D-alanine in the cytosol. UDP-N-acetylglucosamine-N-acetylmuramyl-(pentapeptide)pyrophosphoryl-undecaprenol N-acetylglucosamine transferase (EC 2.4.1.227), no gene assigned.
- ATP + NH3 + Undecaprenyl-diphospho-N-acetylmuramoyl-(N-acetylglucosamine)-L-alanyl-gamma-D-glutamyl-L-lysyl-D-alanyl-D-alanine => ADP + Phosphate + H+ + Undecaprenyl-diphospho-N-acetylmuramoyl-(N-acetylglucosamine)-L-alanyl-D-isoglutaminyl-L-lysyl-D-alanyl-D-alanine in the cytosol. Undecaprenyl-diphospho-N-acetylmuramoyl-(N-acetylglucosamine)- (EC 6.3.1.2), no gene assigned.
- Undecaprenyl-diphospho-N-acetylmuramoyl-(N-acetylglucosamine)-L-alanyl-D-isoglutaminyl-L-lysyl-D-alanyl-D-alanine + Glycyl-tRNA(Gly) <=> tRNA(Gly) + Und-PP-MurNAc-(GlcNAc)-L-Ala-D-isoglutaminyl-L-Lys-(Gly)-D-Ala-D-Ala in the cytosol. glycyl-tRNA:undecaprenyl-diphospho-N-acetylmuramoyl-(N-acetylglucosamine)-L-alanyl-D-isoglutaminyl-L-lysyl-D-alanyl-D-alanine N6-glycyltransferase (EC 2.3.2.-), no gene assigned.
- Undecaprenyl-diphospho-N-acetylmuramoyl-(N-acetylglucosamine)-L-alanyl-gamma-D-glutamyl-L-lysyl-D-alanyl-D-alanine + L-Alanyl-tRNA <=> tRNA(Ala) + Undecaprenyl-diphospho-N-acetylmuramoyl-(N-acetylglucosamine)-L-alanyl-gamma-D-glutamyl-L-lysyl-(L-alanyl)-D-alanyl-D-alanine in the cytosol. L-alanyl-tRNA:undecaprenyl-diphospho-N-acetylmuramoyl-(N-acetylglucosamine)-L-alanyl-gamma-D-glutamyl-L-lysyl-D-alanyl-D-alanine N6-alanyltransferase (EC 2.3.2.10), no gene assigned.
- H2O + Bactoprenyl diphosphate => Phosphate + H+ + Undecaprenylphosphate in the cytosol. Undecaprenyl-diphosphate phosphohydrolase (EC 3.6.1.27), no gene assigned.